One subsystem of eco_living2 (igem2016-uoft-drylab/gol_FBA), a genome-scale metabolic model of Escherichia coli str. K-12 substr. MG1655: 246 reactions and 24 genes (part 1 of 2).

1. acyl-(acyl carrier protein):phosphate acyltransferase (C12:0)
   Dodecanoyl-ACP (n-C12:0ACP) + H+ + Phosphate -> acyl carrier protein + Dodecanoly-phosphate (n-C12:0)  (cytoplasm)
   Genes: acpP and plsX

2. acyl-phosphate:glycerol-3-phosphate acyltransferase (C12:0)
   Dodecanoly-phosphate (n-C12:0) + Glycerol 3-phosphate -> 1-dodecanoyl-sn-glycerol 3-phosphate + H+ + Phosphate  (cytoplasm)
   Genes: plsY

3. 1-tetradecanoyl-sn-glycerol 3-phosphate O-acyltransferase (n-C12:0), EC 2.3.1.51
   Dodecanoyl-ACP (n-C12:0ACP) + 1-dodecanoyl-sn-glycerol 3-phosphate -> 1,2-didodecanoyl-sn-glycerol 3-phosphate + acyl carrier protein  (cytoplasm)
   Genes: plsC

4. CDP-diacylglycerol synthetase (n-C12:0), EC 2.7.7.41
   1,2-didodecanoyl-sn-glycerol 3-phosphate + CTP + H+ -> CDP-1,2-didodecanoylglycerol + Diphosphate  (cytoplasm)
   Genes: cdsA

5. CDP-Diacylglycerol pyrophostatase (n-C12:0), EC 3.6.1.26
   CDP-1,2-didodecanoylglycerol + H2O -> 1,2-didodecanoyl-sn-glycerol 3-phosphate + 2 H+ + CMP  (cytoplasm)
   Genes: cdh

6. Phosphatidate phosphatase (n-C12:0), EC 3.1.3.4
   1,2-didodecanoyl-sn-glycerol 3-phosphate + H2O -> 1,2-Diacyl-sn-glycerol (didodecanoyl, n-C12:0) + Phosphate  (cytoplasm)
   Genes: pgpB

7. diacylglycerol kinase (n-C12:0), EC 2.7.1.107
   1,2-Diacyl-sn-glycerol (didodecanoyl, n-C12:0) + ATP -> 1,2-didodecanoyl-sn-glycerol 3-phosphate + ADP + H+  (cytoplasm)
   Genes: dgkA

8. Phosphatidylglycerol synthase (n-C12:0), EC 2.7.8.5
   CDP-1,2-didodecanoylglycerol + Glycerol 3-phosphate -> H+ + Phosphatidylglycerophosphate (didodecanoyl, n-C12:0) + CMP  (cytoplasm)
   Genes: pgsA

9. phosphatidylglycerol phosphate phosphatase (n-C14:0), EC 3.1.3.27
   Phosphatidylglycerophosphate (didodecanoyl, n-C12:0) + H2O -> Phosphatidylglycerol (didodecanoyl, n-C12:0) + Phosphate  (cytoplasm)
   Genes: pgpB or pgpA

10. Lysophospholipase L2 (acyltransferase, 2-acyl-glycerophosphoethanolamine, n-C12:0)
   Phosphatidylglycerol (didodecanoyl, n-C12:0) + 2-Acyl-sn-glycero-3-phosphoethanolamine (n-C12:0) -> acyl phosphatidylglycerol (n-C12:0) + sn-Glycero-3-phosphoethanolamine  (cytoplasm)
   Genes: pldB

11. Glycerophosphodiester phosphodiesterase (Glycerophosphoethanolamine), EC 3.1.4.46
   sn-Glycero-3-phosphoethanolamine + H2O -> Ethanolamine + Glycerol 3-phosphate + H+  (cytoplasm)
   Genes: ugpQ

12. acyl-phosphate:glycerol-3-phosphate acyltransferase (C14:0)
   Glycerol 3-phosphate + Tetradecanoyl-phosphate (n-C14:0) -> H+ + Phosphate + 1-tetradecanoyl-sn-glycerol 3-phosphate  (cytoplasm)
   Genes: plsY

13. 1-tetradecanoyl-sn-glycerol 3-phosphate O-acyltransferase (n-C14:0), EC 2.3.1.51
   Myristoyl-ACP (n-C14:0ACP) + 1-tetradecanoyl-sn-glycerol 3-phosphate -> 1,2-ditetradecanoyl-sn-glycerol 3-phosphate + acyl carrier protein  (cytoplasm)
   Genes: plsC

14. CDP-diacylglycerol synthetase (n-C14:0), EC 2.7.7.41
   H+ + CTP + 1,2-ditetradecanoyl-sn-glycerol 3-phosphate -> Diphosphate + CDP-1,2-ditetradecanoylglycerol  (cytoplasm)
   Genes: cdsA

15. CDP-Diacylglycerol pyrophostatase (n-C14:0), EC 3.6.1.26
   H2O + CDP-1,2-ditetradecanoylglycerol -> 1,2-ditetradecanoyl-sn-glycerol 3-phosphate + 2 H+ + CMP  (cytoplasm)
   Genes: cdh

16. Phosphatidate phosphatase (n-C14:0), EC 3.1.3.4
   1,2-ditetradecanoyl-sn-glycerol 3-phosphate + H2O -> 1,2-Diacyl-sn-glycerol (ditetradecanoyl, n-C14:0) + Phosphate  (cytoplasm)
   Genes: pgpB

17. diacylglycerol kinase (n-C14:0), EC 2.7.1.107
   1,2-Diacyl-sn-glycerol (ditetradecanoyl, n-C14:0) + ATP -> ADP + 1,2-ditetradecanoyl-sn-glycerol 3-phosphate + H+  (cytoplasm)
   Genes: dgkA

18. Phosphatidylglycerol synthase (n-C14:0), EC 2.7.8.5
   CDP-1,2-ditetradecanoylglycerol + Glycerol 3-phosphate -> H+ + Phosphatidylglycerophosphate (ditetradecanoyl, n-C14:0) + CMP  (cytoplasm)
   Genes: pgsA

19. phosphatidylglycerol phosphate phosphatase (n-C14:0), EC 3.1.3.27
   Phosphatidylglycerophosphate (ditetradecanoyl, n-C14:0) + H2O -> Phosphatidylglycerol (ditetradecanoyl, n-C14:0) + Phosphate  (cytoplasm)
   Genes: pgpB or pgpA

20. Lysophospholipase L2 (acyltransferase, 2-acyl-glycerophosphoethanolamine, n-C14:0)
   Phosphatidylglycerol (ditetradecanoyl, n-C14:0) + 2-Acyl-sn-glycero-3-phosphoethanolamine (n-C14:0) -> sn-Glycero-3-phosphoethanolamine + acyl phosphatidylglycerol (n-C14:0)  (cytoplasm)
   Genes: pldB

21. Lysophospholipase L2 (acyltransferase, 2-acyl-glycerophosphoglycerol, n-C14:0)
   2-Acyl-sn-glycero-3-phosphoglycerol (n-C14:0) + Phosphatidylglycerol (ditetradecanoyl, n-C14:0) -> Glycerophosphoglycerol + acyl phosphatidylglycerol (n-C14:0)  (cytoplasm)
   Genes: pldB

22. Glycerophosphodiester phosphodiesterase (Glycerophosphoglycerol), EC 3.1.4.46
   Glycerophosphoglycerol + H2O -> H+ + Glycerol 3-phosphate + Glycerol  (cytoplasm)
   Genes: ugpQ

23. acyl-phosphate:glycerol-3-phosphate acyltransferase (C14:1)
   Glycerol 3-phosphate + Tetradecanoyl-phosphate (n-C14:1) -> H+ + 1-tetradec-7-enoyl-sn-glycerol 3-phosphate + Phosphate  (cytoplasm)
   Genes: plsY

24. 1-tetradec-7-enoyl-sn-glycerol 3-phosphate O-acyltransferase (n-C14:1), EC 2.3.1.51
   1-tetradec-7-enoyl-sn-glycerol 3-phosphate + cis-tetradec-7-enoyl-[acyl-carrier protein] (n-C14:1) -> 1,2-ditetradec-7-enoyl-sn-glycerol 3-phosphate + acyl carrier protein  (cytoplasm)
   Genes: plsC

25. CDP-diacylglycerol synthetase (n-C14:1), EC 2.7.7.41
   H+ + 1,2-ditetradec-7-enoyl-sn-glycerol 3-phosphate + CTP -> Diphosphate + CDP-1,2-ditetradec-7-enoylglycerol  (cytoplasm)
   Genes: cdsA

26. CDP-Diacylglycerol pyrophostatase (n-C14:1), EC 3.6.1.26
   H2O + CDP-1,2-ditetradec-7-enoylglycerol -> 1,2-ditetradec-7-enoyl-sn-glycerol 3-phosphate + 2 H+ + CMP  (cytoplasm)
   Genes: cdh

27. Phosphatidate phosphatase (n-C14:1), EC 3.1.3.4
   1,2-ditetradec-7-enoyl-sn-glycerol 3-phosphate + H2O -> 1,2-Diacyl-sn-glycerol (ditetradec-7-enoyl, n-C14:1) + Phosphate  (cytoplasm)
   Genes: pgpB

28. diacylglycerol kinase (n-C14:1), EC 2.7.1.107
   1,2-Diacyl-sn-glycerol (ditetradec-7-enoyl, n-C14:1) + ATP -> ADP + H+ + 1,2-ditetradec-7-enoyl-sn-glycerol 3-phosphate  (cytoplasm)
   Genes: dgkA

29. Phosphatidylglycerol synthase (n-C14:1), EC 2.7.8.5
   Glycerol 3-phosphate + CDP-1,2-ditetradec-7-enoylglycerol -> H+ + Phosphatidylglycerophosphate (ditetradec-7-enoyl, n-C14:1) + CMP  (cytoplasm)
   Genes: pgsA

30. phosphatidylglycerol phosphate phosphatase (n-C14:1), EC 3.1.3.27
   Phosphatidylglycerophosphate (ditetradec-7-enoyl, n-C14:1) + H2O -> Phosphatidylglycerol (ditetradec-7-enoyl, n-C14:1) + Phosphate  (cytoplasm)
   Genes: pgpB or pgpA

31. Lysophospholipase L2 (acyltransferase, 2-acyl-glycerophosphoethanolamine, n-C14:1)
   2-Acyl-sn-glycero-3-phosphoethanolamine (n-C14:1) + Phosphatidylglycerol (ditetradec-7-enoyl, n-C14:1) -> acyl phosphatidylglycerol (n-C14:1) + sn-Glycero-3-phosphoethanolamine  (cytoplasm)
   Genes: pldB

32. Lysophospholipase L2 (acyltransferase, 2-acyl-glycerophosphoglycerol, n-C14:1)
   Phosphatidylglycerol (ditetradec-7-enoyl, n-C14:1) + 2-Acyl-sn-glycero-3-phosphoglycerol (n-C14:1) -> Glycerophosphoglycerol + acyl phosphatidylglycerol (n-C14:1)  (cytoplasm)
   Genes: pldB

33. Phosphatidylserine syntase (n-C14:1), EC 2.7.8.8
   L-Serine + CDP-1,2-ditetradec-7-enoylglycerol -> CMP + H+ + phosphatidylserine (ditetradec-7-enoyl, n-C14:1)  (cytoplasm)
   Genes: pssA

34. Phosphatidylserine decarboxylase (n-C14:1), EC 4.1.1.65
   H+ + phosphatidylserine (ditetradec-7-enoyl, n-C14:1) -> phosphatidylethanolamine (ditetradec-7-enoyl, n-C14:1) + CO2  (cytoplasm)
   Genes: psd

35. acyl-phosphate:glycerol-3-phosphate acyltransferase (C16:0)
   Hexadecanoyl-phosphate (n-C16:0) + Glycerol 3-phosphate -> H+ + 1-hexadecanoyl-sn-glycerol 3-phosphate + Phosphate  (cytoplasm)
   Genes: plsY

36. 1-hexadecanoyl-sn-glycerol 3-phosphate O-acyltransferase (n-C16:0), EC 2.3.1.51
   1-hexadecanoyl-sn-glycerol 3-phosphate + Palmitoyl-ACP (n-C16:0ACP) -> acyl carrier protein + 1,2-dihexadecanoyl-sn-glycerol 3-phosphate  (cytoplasm)
   Genes: plsC

37. CDP-diacylglycerol synthetase (n-C16:0), EC 2.7.7.41
   H+ + 1,2-dihexadecanoyl-sn-glycerol 3-phosphate + CTP -> Diphosphate + CDP-1,2-dihexadecanoylglycerol  (cytoplasm)
   Genes: cdsA

38. CDP-Diacylglycerol pyrophostatase (n-C16:0), EC 3.6.1.26
   H2O + CDP-1,2-dihexadecanoylglycerol -> 1,2-dihexadecanoyl-sn-glycerol 3-phosphate + 2 H+ + CMP  (cytoplasm)
   Genes: cdh

39. Phosphatidate phosphatase (n-C16:0), EC 3.1.3.4
   1,2-dihexadecanoyl-sn-glycerol 3-phosphate + H2O -> 1,2-Diacyl-sn-glycerol (dihexadecanoyl, n-C16:0) + Phosphate  (cytoplasm)
   Genes: pgpB

40. diacylglycerol kinase (n-C16:0), EC 2.7.1.107
   1,2-Diacyl-sn-glycerol (dihexadecanoyl, n-C16:0) + ATP -> 1,2-dihexadecanoyl-sn-glycerol 3-phosphate + ADP + H+  (cytoplasm)
   Genes: dgkA

41. Phosphatidylglycerol synthase (n-C16:0), EC 2.7.8.5
   Glycerol 3-phosphate + CDP-1,2-dihexadecanoylglycerol -> Phosphatidylglycerophosphate (dihexadecanoyl, n-C16:0) + H+ + CMP  (cytoplasm)
   Genes: pgsA

42. phosphatidylglycerol phosphate phosphatase (n-C16:0), EC 3.1.3.27
   Phosphatidylglycerophosphate (dihexadecanoyl, n-C16:0) + H2O -> Phosphatidylglycerol (dihexadecanoyl, n-C16:0) + Phosphate  (cytoplasm)
   Genes: pgpA or pgpB

43. Lysophospholipase L2 (acyltransferase, 2-acyl-glycerophosphoethanolamine, n-C16:0)
   2-Acyl-sn-glycero-3-phosphoethanolamine (n-C16:0) + Phosphatidylglycerol (dihexadecanoyl, n-C16:0) -> sn-Glycero-3-phosphoethanolamine + acyl phosphatidylglycerol (n-C16:0)  (cytoplasm)
   Genes: pldB

44. Lysophospholipase L2 (acyltransferase, 2-acyl-glycerophosphoglycerol, n-C16:0)
   2-Acyl-sn-glycero-3-phosphoglycerol (n-C16:0) + Phosphatidylglycerol (dihexadecanoyl, n-C16:0) -> Glycerophosphoglycerol + acyl phosphatidylglycerol (n-C16:0)  (cytoplasm)
   Genes: pldB

45. Phosphatidylserine syntase (n-C16:0), EC 2.7.8.8
   L-Serine + CDP-1,2-dihexadecanoylglycerol -> phosphatidylserine (dihexadecanoyl, n-C16:0) + H+ + CMP  (cytoplasm)
   Genes: pssA

46. Phosphatidylserine decarboxylase (n-C16:0), EC 4.1.1.65
   H+ + phosphatidylserine (dihexadecanoyl, n-C16:0) -> phosphatidylethanolamine (dihexadecanoyl, n-C16:0) + CO2  (cytoplasm)
   Genes: psd

47. acyl-phosphate:glycerol-3-phosphate acyltransferase (C16:1)
   Hexadecanoyl-phosphate (n-C16:1) + Glycerol 3-phosphate -> H+ + 1-hexadec-9-enoyl-sn-glycerol 3-phosphate + Phosphate  (cytoplasm)
   Genes: plsY

48. 1-hexadec-7-enoyl-sn-glycerol 3-phosphate O-acyltransferase (n-C16:1), EC 2.3.1.51
   1-hexadec-9-enoyl-sn-glycerol 3-phosphate + cis-hexadec-9-enoyl-[acyl-carrier protein] (n-C16:1) -> 1,2-dihexadec-9-enoyl-sn-glycerol 3-phosphate + acyl carrier protein  (cytoplasm)
   Genes: plsC

49. CDP-diacylglycerol synthetase (n-C16:1), EC 2.7.7.41
   H+ + 1,2-dihexadec-9-enoyl-sn-glycerol 3-phosphate + CTP -> Diphosphate + CDP-1,2-dihexadec-9-enoylglycerol  (cytoplasm)
   Genes: cdsA

50. CDP-Diacylglycerol pyrophostatase (n-C16:1), EC 3.6.1.26
   H2O + CDP-1,2-dihexadec-9-enoylglycerol -> 1,2-dihexadec-9-enoyl-sn-glycerol 3-phosphate + 2 H+ + CMP  (cytoplasm)
   Genes: cdh

51. Phosphatidate phosphatase (n-C16:1), EC 3.1.3.4
   1,2-dihexadec-9-enoyl-sn-glycerol 3-phosphate + H2O -> 1,2-Diacyl-sn-glycerol (dihexadec-9-enoyl, n-C16:1) + Phosphate  (cytoplasm)
   Genes: pgpB

52. diacylglycerol kinase (n-C16:1), EC 2.7.1.107
   1,2-Diacyl-sn-glycerol (dihexadec-9-enoyl, n-C16:1) + ATP -> 1,2-dihexadec-9-enoyl-sn-glycerol 3-phosphate + ADP + H+  (cytoplasm)
   Genes: dgkA

53. Phosphatidylglycerol synthase (n-C16:1), EC 2.7.8.5
   Glycerol 3-phosphate + CDP-1,2-dihexadec-9-enoylglycerol -> H+ + Phosphatidylglycerophosphate (dihexadec-9-enoyl, n-C16:1) + CMP  (cytoplasm)
   Genes: pgsA

54. phosphatidylglycerol phosphate phosphatase (n-C16:1), EC 3.1.3.27
   Phosphatidylglycerophosphate (dihexadec-9-enoyl, n-C16:1) + H2O -> Phosphatidylglycerol (dihexadec-9-enoyl, n-C16:1) + Phosphate  (cytoplasm)
   Genes: pgpB or pgpA

55. cyclopropane fatty acid synthase (Phosphatidylglycerol, n-C16:0), EC 2.1.1.79
   2 S-Adenosyl-L-methionine + Phosphatidylglycerol (dihexadec-9-enoyl, n-C16:1) -> 2 S-Adenosyl-L-homocysteine + cyclopropane phosphatidylglycerol (dihexadec-9,10-cyclo-anoyl, n-C16:0 cyclo) + 2 H+  (cytoplasm)
   Genes: cfa

56. Lysophospholipase L2 (acyltransferase, 2-acyl-glycerophosphoethanolamine, n-C16:1)
   2-Acyl-sn-glycero-3-phosphoethanolamine (n-C16:1) + Phosphatidylglycerol (dihexadec-9-enoyl, n-C16:1) -> acyl phosphatidylglycerol (n-C16:1) + sn-Glycero-3-phosphoethanolamine  (cytoplasm)
   Genes: pldB

57. Lysophospholipase L2 (acyltransferase, 2-acyl-glycerophosphoglycerol, n-C16:1)
   2-Acyl-sn-glycero-3-phosphoglycerol (n-C16:1) + Phosphatidylglycerol (dihexadec-9-enoyl, n-C16:1) -> acyl phosphatidylglycerol (n-C16:1) + Glycerophosphoglycerol  (cytoplasm)
   Genes: pldB

58. Phosphatidylserine syntase (n-C16:1), EC 2.7.8.8
   L-Serine + CDP-1,2-dihexadec-9-enoylglycerol -> phosphatidylserine (dihexadec-9-enoyl, n-C16:1) + H+ + CMP  (cytoplasm)
   Genes: pssA

59. Phosphatidylserine decarboxylase (n-C16:1), EC 4.1.1.65
   H+ + phosphatidylserine (dihexadec-9-enoyl, n-C16:1) -> phosphatidylethanolamine (dihexadec-9enoyl, n-C16:1) + CO2  (cytoplasm)
   Genes: psd

60. cyclopropane fatty acid synthase (Phosphatidylethanolamine, n-C16:0), EC 2.1.1.79
   2 S-Adenosyl-L-methionine + phosphatidylethanolamine (dihexadec-9enoyl, n-C16:1) -> 2 H+ + 2 S-Adenosyl-L-homocysteine + cyclopropane phosphatidylethanolamine (dihexadec-9,10-cyclo-anoyl, n-C16:0 cyclo)  (cytoplasm)
   Genes: cfa

61. acyl-phosphate:glycerol-3-phosphate acyltransferase (C18:0)
   Octadecanoyl-phosphate (n-C18:0) + Glycerol 3-phosphate -> 1-octadecanoyl-sn-glycerol 3-phosphate + H+ + Phosphate  (cytoplasm)
   Genes: plsY

62. 1-octadecanoyl-sn-glycerol 3-phosphate O-acyltransferase (n-C18:0), EC 2.3.1.51
   1-octadecanoyl-sn-glycerol 3-phosphate + Octadecanoyl-ACP (n-C18:0ACP) -> acyl carrier protein + 1,2-dioctadecanoyl-sn-glycerol 3-phosphate  (cytoplasm)
   Genes: plsC

63. CDP-diacylglycerol synthetase (n-C18:0), EC 2.7.7.41
   H+ + 1,2-dioctadecanoyl-sn-glycerol 3-phosphate + CTP -> CDP-1,2-dioctadecanoylglycerol + Diphosphate  (cytoplasm)
   Genes: cdsA

64. CDP-Diacylglycerol pyrophostatase (n-C18:0), EC 3.6.1.26
   H2O + CDP-1,2-dioctadecanoylglycerol -> 1,2-dioctadecanoyl-sn-glycerol 3-phosphate + 2 H+ + CMP  (cytoplasm)
   Genes: cdh

65. Phosphatidate phosphatase (n-C18:0), EC 3.1.3.4
   1,2-dioctadecanoyl-sn-glycerol 3-phosphate + H2O -> 1,2-Diacyl-sn-glycerol (dioctadecanoyl, n-C18:0) + Phosphate  (cytoplasm)
   Genes: pgpB

66. diacylglycerol kinase (n-C18:0), EC 2.7.1.107
   ATP + 1,2-Diacyl-sn-glycerol (dioctadecanoyl, n-C18:0) -> ADP + 1,2-dioctadecanoyl-sn-glycerol 3-phosphate + H+  (cytoplasm)
   Genes: dgkA

67. Phosphatidylglycerol synthase (n-C18:0), EC 2.7.8.5
   CDP-1,2-dioctadecanoylglycerol + Glycerol 3-phosphate -> H+ + Phosphatidylglycerophosphate (dioctadecanoyl, n-C18:0) + CMP  (cytoplasm)
   Genes: pgsA

68. phosphatidylglycerol phosphate phosphatase (n-C18:0), EC 3.1.3.27
   Phosphatidylglycerophosphate (dioctadecanoyl, n-C18:0) + H2O -> Phosphatidylglycerol (dioctadecanoyl, n-C18:0) + Phosphate  (cytoplasm)
   Genes: pgpA or pgpB

69. Lysophospholipase L2 (acyltransferase, 2-acyl-glycerophosphoethanolamine, n-C18:0)
   Phosphatidylglycerol (dioctadecanoyl, n-C18:0) + 2-Acyl-sn-glycero-3-phosphoethanolamine (n-C18:0) -> acyl phosphatidylglycerol (n-C18:0) + sn-Glycero-3-phosphoethanolamine  (cytoplasm)
   Genes: pldB

70. Lysophospholipase L2 (acyltransferase, 2-acyl-glycerophosphoglycerol, n-C18:0)
   2-Acyl-sn-glycero-3-phosphoglycerol (n-C18:0) + Phosphatidylglycerol (dioctadecanoyl, n-C18:0) -> acyl phosphatidylglycerol (n-C18:0) + Glycerophosphoglycerol  (cytoplasm)
   Genes: pldB

71. Phosphatidylserine syntase (n-C18:0), EC 2.7.8.8
   L-Serine + CDP-1,2-dioctadecanoylglycerol -> phosphatidylserine (dioctadecanoyl, n-C18:0) + H+ + CMP  (cytoplasm)
   Genes: pssA

72. Phosphatidylserine decarboxylase (n-C18:0), EC 4.1.1.65
   phosphatidylserine (dioctadecanoyl, n-C18:0) + H+ -> CO2 + phosphatidylethanolamine (dioctadecanoyl, n-C18:0)  (cytoplasm)
   Genes: psd

73. acyl-phosphate:glycerol-3-phosphate acyltransferase (C18:1)
   Glycerol 3-phosphate + Octadecanoyl-phosphate (n-C18:1) -> H+ + 1-octadec-11-enoyl-sn-glycerol 3-phosphate + Phosphate  (cytoplasm)
   Genes: plsY

74. 1-octadec-7-enoyl-sn-glycerol 3-phosphate O-acyltransferase (n-C18:1), EC 2.3.1.51
   1-octadec-11-enoyl-sn-glycerol 3-phosphate + cis-octadec-11-enoyl-[acyl-carrier protein] (n-C18:1) -> 1,2-dioctadec-11-enoyl-sn-glycerol 3-phosphate + acyl carrier protein  (cytoplasm)
   Genes: plsC

75. CDP-diacylglycerol synthetase (n-C18:1), EC 2.7.7.41
   CTP + H+ + 1,2-dioctadec-11-enoyl-sn-glycerol 3-phosphate -> CDP-1,2-dioctadec-11-enoylglycerol + Diphosphate  (cytoplasm)
   Genes: cdsA

76. CDP-Diacylglycerol pyrophostatase (n-C18:1), EC 3.6.1.26
   CDP-1,2-dioctadec-11-enoylglycerol + H2O -> 1,2-dioctadec-11-enoyl-sn-glycerol 3-phosphate + 2 H+ + CMP  (cytoplasm)
   Genes: cdh

77. Phosphatidate phosphatase (n-C18:1), EC 3.1.3.4
   1,2-dioctadec-11-enoyl-sn-glycerol 3-phosphate + H2O -> 1,2-Diacyl-sn-glycerol (dioctadec-11-enoyl, n-C18:1) + Phosphate  (cytoplasm)
   Genes: pgpB

78. diacylglycerol kinase (n-C18:1), EC 2.7.1.107
   ATP + 1,2-Diacyl-sn-glycerol (dioctadec-11-enoyl, n-C18:1) -> ADP + 1,2-dioctadec-11-enoyl-sn-glycerol 3-phosphate + H+  (cytoplasm)
   Genes: dgkA

79. Phosphatidylglycerol synthase (n-C18:1), EC 2.7.8.5
   CDP-1,2-dioctadec-11-enoylglycerol + Glycerol 3-phosphate -> H+ + Phosphatidylglycerophosphate (dioctadec-11-enoyl, n-C18:1) + CMP  (cytoplasm)
   Genes: pgsA

80. phosphatidylglycerol phosphate phosphatase (n-C18:1), EC 3.1.3.27
   Phosphatidylglycerophosphate (dioctadec-11-enoyl, n-C18:1) + H2O -> Phosphatidylglycerol (dioctadec-11-enoyl, n-C18:1) + Phosphate  (cytoplasm)
   Genes: pgpB or pgpA

81. cyclopropane fatty acid synthase (Phosphatidylglycerol, n-C18:0), EC 2.1.1.79
   2 S-Adenosyl-L-methionine + Phosphatidylglycerol (dioctadec-11-enoyl, n-C18:1) -> cyclopropane phosphatidylglycerol (dioctadec-11,12-cyclo-anoyl, n-C18:0 cyclo) + 2 S-Adenosyl-L-homocysteine + 2 H+  (cytoplasm)
   Genes: cfa

82. Lysophospholipase L2 (acyltransferase, 2-acyl-glycerophosphoethanolamine, n-C18:1)
   2-Acyl-sn-glycero-3-phosphoethanolamine (n-C18:1) + Phosphatidylglycerol (dioctadec-11-enoyl, n-C18:1) -> acyl phosphatidylglycerol (n-C18:1) + sn-Glycero-3-phosphoethanolamine  (cytoplasm)
   Genes: pldB

83. Lysophospholipase L2 (acyltransferase, 2-acyl-glycerophosphoglycerol, n-C18:1)
   Phosphatidylglycerol (dioctadec-11-enoyl, n-C18:1) + 2-Acyl-sn-glycero-3-phosphoglycerol (n-C18:1) -> acyl phosphatidylglycerol (n-C18:1) + Glycerophosphoglycerol  (cytoplasm)
   Genes: pldB

84. Phosphatidylserine syntase (n-C18:1), EC 2.7.8.8
   CDP-1,2-dioctadec-11-enoylglycerol + L-Serine -> H+ + CMP + phosphatidylserine (dioctadec-11-enoyl, n-C18:1)  (cytoplasm)
   Genes: pssA

85. Phosphatidylserine decarboxylase (n-C18:1), EC 4.1.1.65
   H+ + phosphatidylserine (dioctadec-11-enoyl, n-C18:1) -> phosphatidylethanolamine (dioctadec-11-enoyl, n-C18:1) + CO2  (cytoplasm)
   Genes: psd

86. cyclopropane fatty acid synthase (Phosphatidylethanolamine, n-C18:0), EC 2.1.1.79
   2 S-Adenosyl-L-methionine + phosphatidylethanolamine (dioctadec-11-enoyl, n-C18:1) -> 2 H+ + 2 S-Adenosyl-L-homocysteine + cyclopropane phosphatidylethanolamine (dioctadec-11,12-cyclo-anoyl, n-C18:0 cyclo)  (cytoplasm)
   Genes: cfa

87. glycerol-3-phosphate acyltransferase (C12:0), EC 2.3.1.15
   Dodecanoyl-ACP (n-C12:0ACP) + Glycerol 3-phosphate -> 1-dodecanoyl-sn-glycerol 3-phosphate + acyl carrier protein  (cytoplasm)
   Genes: acpP and plsB

88. glycerol-3-phosphate acyltransferase (C14:0), EC 2.3.1.15
   Myristoyl-ACP (n-C14:0ACP) + Glycerol 3-phosphate -> acyl carrier protein + 1-tetradecanoyl-sn-glycerol 3-phosphate  (cytoplasm)
   Genes: acpP and plsB

89. glycerol-3-phosphate acyltransferase (C14:1), EC 2.3.1.15
   Glycerol 3-phosphate + cis-tetradec-7-enoyl-[acyl-carrier protein] (n-C14:1) -> acyl carrier protein + 1-tetradec-7-enoyl-sn-glycerol 3-phosphate  (cytoplasm)
   Genes: acpP and plsB

90. glycerol-3-phosphate acyltransferase (C16:0), EC 2.3.1.15
   Glycerol 3-phosphate + Palmitoyl-ACP (n-C16:0ACP) -> 1-hexadecanoyl-sn-glycerol 3-phosphate + acyl carrier protein  (cytoplasm)
   Genes: acpP and plsB

91. glycerol-3-phosphate acyltransferase (C16:1), EC 2.3.1.15
   Glycerol 3-phosphate + cis-hexadec-9-enoyl-[acyl-carrier protein] (n-C16:1) -> acyl carrier protein + 1-hexadec-9-enoyl-sn-glycerol 3-phosphate  (cytoplasm)
   Genes: acpP and plsB

92. glycerol-3-phosphate acyltransferase (C18:0), EC 2.3.1.15
   Glycerol 3-phosphate + Octadecanoyl-ACP (n-C18:0ACP) -> 1-octadecanoyl-sn-glycerol 3-phosphate + acyl carrier protein  (cytoplasm)
   Genes: acpP and plsB

93. glycerol-3-phosphate acyltransferase (C18:1), EC 2.3.1.15
   Glycerol 3-phosphate + cis-octadec-11-enoyl-[acyl-carrier protein] (n-C18:1) -> acyl carrier protein + 1-octadec-11-enoyl-sn-glycerol 3-phosphate  (cytoplasm)
   Genes: acpP and plsB

94. Phosphatidylserine syntase (n-C14:0), EC 2.7.8.8
   L-Serine + CDP-1,2-ditetradecanoylglycerol -> phosphatidylserine (ditetradecanoyl, n-C14:0) + H+ + CMP  (cytoplasm)
   Genes: pssA

95. Phosphatidylserine decarboxylase (n-C14:0), EC 4.1.1.65
   phosphatidylserine (ditetradecanoyl, n-C14:0) + H+ -> CO2 + phosphatidylethanolamine (ditetradecanoyl, n-C14:0)  (cytoplasm)
   Genes: psd

96. Lysophospholipase L2 (acyltransferase, 2-acyl-glycerophosphoglycerol, n-C12:0)
   Phosphatidylglycerol (didodecanoyl, n-C12:0) + 2-Acyl-sn-glycero-3-phosphoglycerol (n-C12:0) -> acyl phosphatidylglycerol (n-C12:0) + Glycerophosphoglycerol  (cytoplasm)
   Genes: pldB

97. Phosphatidylserine syntase (n-C12:0), EC 2.7.8.8
   L-Serine + CDP-1,2-didodecanoylglycerol -> phosphatidylserine (didodecanoyl, n-C12:0) + H+ + CMP  (cytoplasm)
   Genes: pssA

98. Phosphatidylserine decarboxylase (n-C12:0), EC 4.1.1.65
   phosphatidylserine (didodecanoyl, n-C12:0) + H+ -> CO2 + phosphatidylethanolamine (didodecanoyl, n-C12:0)  (cytoplasm)
   Genes: psd

99. acylphosphatase (C12:0), EC 3.6.1.7
   Dodecanoly-phosphate (n-C12:0) + H2O -> Dodecanoate (n-C12:0) + 2 H+ + Phosphate  (cytoplasm)
   Genes: yccX

100. 2-acyl-glycerophospho-ethanolamine acyltransferase (n-C12:0), EC 2.3.1.40
   2-Acyl-sn-glycero-3-phosphoethanolamine (n-C12:0) + Dodecanoate (n-C12:0) + ATP -> AMP + Diphosphate + phosphatidylethanolamine (didodecanoyl, n-C12:0)  (cytoplasm)
   Genes: aas

101. 2-acyl-glycerophospho-glycerol acyltransferase (n-C12:0), EC 2.3.1.40
   2-Acyl-sn-glycero-3-phosphoglycerol (n-C12:0) + Dodecanoate (n-C12:0) + ATP -> Phosphatidylglycerol (didodecanoyl, n-C12:0) + AMP + Diphosphate  (cytoplasm)
   Genes: aas

102. acyl-(acyl carrier protein):phosphate acyltransferase (C14:0)
   Myristoyl-ACP (n-C14:0ACP) + H+ + Phosphate -> acyl carrier protein + Tetradecanoyl-phosphate (n-C14:0)  (cytoplasm)
   Genes: acpP and plsX

103. acylphosphatase (C14:0), EC 3.6.1.7
   Tetradecanoyl-phosphate (n-C14:0) + H2O -> 2 H+ + Phosphate + tetradecanoate (n-C14:0)  (cytoplasm)
   Genes: yccX

104. 2-acyl-glycerophospho-ethanolamine acyltransferase (n-C14:0), EC 2.3.1.40
   tetradecanoate (n-C14:0) + 2-Acyl-sn-glycero-3-phosphoethanolamine (n-C14:0) + ATP -> phosphatidylethanolamine (ditetradecanoyl, n-C14:0) + AMP + Diphosphate  (cytoplasm)
   Genes: aas

105. 2-acyl-glycerophospho-glycerol acyltransferase (n-C14:0), EC 2.3.1.40
   tetradecanoate (n-C14:0) + 2-Acyl-sn-glycero-3-phosphoglycerol (n-C14:0) + ATP -> Phosphatidylglycerol (ditetradecanoyl, n-C14:0) + Diphosphate + AMP  (cytoplasm)
   Genes: aas

106. acyl-(acyl carrier protein):phosphate acyltransferase (C14:1)
   H+ + Phosphate + cis-tetradec-7-enoyl-[acyl-carrier protein] (n-C14:1) -> acyl carrier protein + Tetradecanoyl-phosphate (n-C14:1)  (cytoplasm)
   Genes: acpP and plsX

107. acylphosphatase (C14:1), EC 3.6.1.7
   Tetradecanoyl-phosphate (n-C14:1) + H2O -> 2 H+ + tetradecenoate (n-C14:1) + Phosphate  (cytoplasm)
   Genes: yccX

108. 2-acyl-glycerophospho-ethanolamine acyltransferase (n-C14:1), EC 2.3.1.40
   tetradecenoate (n-C14:1) + 2-Acyl-sn-glycero-3-phosphoethanolamine (n-C14:1) + ATP -> phosphatidylethanolamine (ditetradec-7-enoyl, n-C14:1) + Diphosphate + AMP  (cytoplasm)
   Genes: aas

109. 2-acyl-glycerophospho-glycerol acyltransferase (n-C14:1), EC 2.3.1.40
   tetradecenoate (n-C14:1) + ATP + 2-Acyl-sn-glycero-3-phosphoglycerol (n-C14:1) -> Phosphatidylglycerol (ditetradec-7-enoyl, n-C14:1) + Diphosphate + AMP  (cytoplasm)
   Genes: aas

110. acyl-(acyl carrier protein):phosphate acyltransferase (C16:0)
   H+ + Palmitoyl-ACP (n-C16:0ACP) + Phosphate -> Hexadecanoyl-phosphate (n-C16:0) + acyl carrier protein  (cytoplasm)
   Genes: acpP and plsX

111. acylphosphatase (C16:0), EC 3.6.1.7
   Hexadecanoyl-phosphate (n-C16:0) + H2O -> 2 H+ + Hexadecanoate (n-C16:0) + Phosphate  (cytoplasm)
   Genes: yccX

112. 2-acyl-glycerophospho-ethanolamine acyltransferase (n-C16:0), EC 2.3.1.40
   Hexadecanoate (n-C16:0) + ATP + 2-Acyl-sn-glycero-3-phosphoethanolamine (n-C16:0) -> phosphatidylethanolamine (dihexadecanoyl, n-C16:0) + AMP + Diphosphate  (cytoplasm)
   Genes: aas

113. 2-acyl-glycerophospho-glycerol acyltransferase (n-C16:0), EC 2.3.1.40
   2-Acyl-sn-glycero-3-phosphoglycerol (n-C16:0) + Hexadecanoate (n-C16:0) + ATP -> AMP + Phosphatidylglycerol (dihexadecanoyl, n-C16:0) + Diphosphate  (cytoplasm)
   Genes: aas

114. acyl-(acyl carrier protein):phosphate acyltransferase (C16:1)
   H+ + cis-hexadec-9-enoyl-[acyl-carrier protein] (n-C16:1) + Phosphate -> Hexadecanoyl-phosphate (n-C16:1) + acyl carrier protein  (cytoplasm)
   Genes: acpP and plsX

115. acylphosphatase (C16:1), EC 3.6.1.7
   Hexadecanoyl-phosphate (n-C16:1) + H2O -> Hexadecenoate (n-C16:1) + 2 H+ + Phosphate  (cytoplasm)
   Genes: yccX

116. 2-acyl-glycerophospho-ethanolamine acyltransferase (n-C16:1), EC 2.3.1.40
   2-Acyl-sn-glycero-3-phosphoethanolamine (n-C16:1) + Hexadecenoate (n-C16:1) + ATP -> phosphatidylethanolamine (dihexadec-9enoyl, n-C16:1) + Diphosphate + AMP  (cytoplasm)
   Genes: aas

117. 2-acyl-glycerophospho-glycerol acyltransferase (n-C16:1), EC 2.3.1.40
   Hexadecenoate (n-C16:1) + 2-Acyl-sn-glycero-3-phosphoglycerol (n-C16:1) + ATP -> Phosphatidylglycerol (dihexadec-9-enoyl, n-C16:1) + AMP + Diphosphate  (cytoplasm)
   Genes: aas

118. acyl-(acyl carrier protein):phosphate acyltransferase (C18:0)
   H+ + Octadecanoyl-ACP (n-C18:0ACP) + Phosphate -> acyl carrier protein + Octadecanoyl-phosphate (n-C18:0)  (cytoplasm)
   Genes: acpP and plsX

119. acylphosphatase (C18:0), EC 3.6.1.7
   H2O + Octadecanoyl-phosphate (n-C18:0) -> octadecanoate (n-C18:0) + 2 H+ + Phosphate  (cytoplasm)
   Genes: yccX

120. 2-acyl-glycerophospho-ethanolamine acyltransferase (n-C18:0), EC 2.3.1.40
   octadecanoate (n-C18:0) + 2-Acyl-sn-glycero-3-phosphoethanolamine (n-C18:0) + ATP -> Diphosphate + AMP + phosphatidylethanolamine (dioctadecanoyl, n-C18:0)  (cytoplasm)
   Genes: aas

121. 2-acyl-glycerophospho-glycerol acyltransferase (n-C18:0), EC 2.3.1.40
   octadecanoate (n-C18:0) + 2-Acyl-sn-glycero-3-phosphoglycerol (n-C18:0) + ATP -> AMP + Phosphatidylglycerol (dioctadecanoyl, n-C18:0) + Diphosphate  (cytoplasm)
   Genes: aas

122. acyl-(acyl carrier protein):phosphate acyltransferase (C18:1)
   H+ + cis-octadec-11-enoyl-[acyl-carrier protein] (n-C18:1) + Phosphate -> acyl carrier protein + Octadecanoyl-phosphate (n-C18:1)  (cytoplasm)
   Genes: acpP and plsX

123. acylphosphatase (C18:1), EC 3.6.1.7
   H2O + Octadecanoyl-phosphate (n-C18:1) -> 2 H+ + Phosphate + octadecenoate (n-C18:1)  (cytoplasm)
   Genes: yccX

124. 2-acyl-glycerophospho-ethanolamine acyltransferase (n-C18:1), EC 2.3.1.40
   2-Acyl-sn-glycero-3-phosphoethanolamine (n-C18:1) + octadecenoate (n-C18:1) + ATP -> phosphatidylethanolamine (dioctadec-11-enoyl, n-C18:1) + Diphosphate + AMP  (cytoplasm)
   Genes: aas

Subsystem: Glycerophospholipid Metabolism